Cardiolipin Biosynthesis CL(i-15:0/i-20:0/a-21:0/23:0) (PW615642)

Organism: Bos taurus
Category: Metabolic
Propagated by homology from PW502542

Reactions among these elements:
1. Dihydroxyacetone phosphate + NADH => Glycerol 3-phosphate + NAD; enzyme: Glycerol-3-phosphate dehydrogenase [NAD(+)], cytoplasmic (GPD1)
2. Isopentadecanoyl-CoA + Glycerol 3-phosphate => Coenzyme A + LysoPA(i-15:0/0:0); enzyme: Glycerol-3-phosphate acyltransferase

Proteins:
Glycerol-3-phosphate dehydrogenase [NAD(+)], cytoplasmic (GPD1, Q5EA88); Glycerol-3-phosphate dehydrogenase [NAD(+)], cytoplasmic (GPD1, Q2HJE6); Phosphatidate cytidylyltransferase 2 (CDS2, A0JNC1); CDP-diacylglycerol--glycerol-3-phosphate 3-phosphatidyltransferase, mitochondrial (PGS1, Q2KJ28); Glycerol-3-phosphate acyltransferase; 1-Acyl-sn-glycerol-3-phosphate acyltransferase epsilon; Phosphatidylglycerophosphatase and protein-tyrosine phosphatase 1; Cardiolipin synthase

Genes in the diagram:
GPAM, AGPAT4, PTPMT1, CRLS1

Metabolites:
CDP-DG(i-15:0/i-20:0); Coenzyme A; Cytidine monophosphate; Cytidine triphosphate; Dihydroxyacetone phosphate; Glycerol 3-phosphate; Hydrogen Ion; Isoeicosanoyl-CoA; Isopentadecanoyl-CoA; LysoPA(i-15:0/0:0); NAD; NADH; PG(16:0/16:0); Phosphate; Pyrophosphate; Water

Description:
Cardiolipin (CL) is an important component of the inner mitochondrial membrane where it constitutes about 20% of the total lipid composition. It is essential for the optimal function of numerous enzymes that are involved in mitochondrial energy metabolism (Wikipedia). Cardiolipin biosynthesis occurs mainly in the mitochondria, but there also exists an alternative synthesis route for CDP-diacylglycerol that takes place in the endoplasmic reticulum. This second route may supplement this pathway. All membrane-localized enzymes are coloured dark green in the image. First, dihydroxyacetone phosphate (or glycerone phosphate) from glycolysis is used by the cytosolic enzyme glycerol-3-phosphate dehydrogenase [NAD(+)] to synthesize sn-glycerol 3-phosphate. Second, the mitochondrial outer membrane enzyme glycerol-3-phosphate acyltransferase esterifies an acyl-group to the sn-1 position of sn-glycerol 3-phosphate to form 1-acyl-sn-glycerol 3-phosphate (lysophosphatidic acid or LPA). Third, the enzyme 1-acyl-sn-glycerol-3-phosphate acyltransferase converts LPA into phosphatidic acid (PA or 1,2-diacyl-sn-glycerol 3-phosphate) by esterifying an acyl-group to the sn-2 position of the glycerol backbone. PA is then transferred to the inner mitochondrial membrane to continue cardiolipin synthesis. Fourth, magnesium-dependent phosphatidate cytidylyltransferase catalyzes the conversion of PA into CDP-diacylglycerol. Fifth, CDP-diacylglycerol--glycerol-3-phosphate 3-phosphatidyltransferase synthesizes phosphatidylglycerophosphate (PGP). Sixth, phosphatidylglycerophosphatase and protein-tyrosine phosphatase dephosphorylates PGP to form phosphatidylglycerol (PG). Last, cardiolipin synthase catalyzes the synthesis of cardiolipin by transferring a phosphatidyl group from a second CDP-diacylglycerol to PG. It requires a divalent metal cation cofactor.